NT5037 (franciscozorrilla/melanie_screen_GEMs), a genome-scale metabolic model of an organism or community that the file does not name: subsystems with one or two reactions
The model file names no subsystems; reactions are grouped by the subsystem or pathway that their identifiers have in BiGG, VMH, KEGG or MetaCyc, so a group may be only a fragment of its pathway.

- H+ [periplasm] + 3 Hydroxyphenylacetic acid [periplasm] -> H+ [cytosol] + 3 Hydroxyphenylacetic acid [cytosol]. HPA permease, encoded by NC_014376_1_2979.
- H+ + NADH + O2 + 3 Hydroxyphenylacetic acid -> H2O + NAD+ + 3-4-Dihydroxyphenylacetate in the cytosol. HPA monooxygenase (EC 1.14.14.9), encoded by NC_014376_1_3587.
Subsystem: Aromatic Acid Breakdown

- 4-Aminobutanal + H2O + NADP+ -> 4-Aminobutanoate + 2 H+ + NADPH in the cytosol. 4-Aminobutyraldehyde:NAD+ oxidoreductase (EC 1.2.1.3), encoded by NC_014376_1_1707.
Subsystem: Urea cycle and metabolism of amino groups

- CoA + NAD+ + R Acetoin -> Acetaldehyde + Acetyl-CoA + H+ + NADH in the cytosol. Acetoin dehydrogenase, encoded by NC_014376_1_1164.
Subsystem: Alternate Carbon, Butanediol Metabolism

- DAMP + DATP <-> 2 DADP in the cytosol. Adenylate kinase (d form), encoded by NC_014376_1_3699.
- ATP + H+ + Sulfate -> Adenosine 5'-phosphosulfate + Diphosphate in the cytosol. Sulfate adenylyltransferase (EC 2.7.7.4), encoded by NC_014376_1_878.
Subsystem: Nucleotides

- 5-amino-1-(5-phospho-D-ribosyl)imidazole + 2 H+ -> 4-Amino-5-hydroxymethyl-2-methylpyrimidine + Glycolaldehyde + Phosphate in the cytosol. 4 amino 5 hydroxymethyl 2 methylpyrimidine synthetase, encoded by NC_014376_1_3583.
Subsystem: Thiamine metabolism

- 5-amino-1-(5-phospho-D-ribosyl)imidazole + CO2 <-> 5-amino-1-(5-phospho-D-ribosyl)imidazole-4-carboxylate + H+ in the cytosol. Phosphoribosylaminoimidazole carboxylase (EC 4.1.1.21), encoded by NC_014376_1_1593.
Subsystem: IMP Biosynthesis

- 2-Oxoglutarate + D-Alanine <-> D-Glutamate + Pyruvate in the cytosol. D-alanine transaminase (EC 2.6.1.21), encoded by NC_014376_1_1214.
Subsystem: Stickland Reaction

- Allantoin [extracellular space] + H+ [extracellular space] <-> Allantoin [cytosol] + H+ [cytosol]. Allantoin transport in via proton symport, no gene assigned.
- ATP + IDP -> ADP + ITP in the cytosol. Nucleoside diphosphate kinase  ATPIDP (EC 2.7.4.6), encoded by NC_014376_1_1131.
Subsystem: Purine metabolism

- 499 H2O + Starch n=1200 repeat units (300 repeat units amylose, 900 repeat units amylopectin, corresponds to potatoe starch) -> 100 D-Glucose + 100 Maltose + 300 Maltotriose in the extracellular space. Starch hydrolysis by alpha-1,4-amylase and alpha-1,6 pullulanase, encoded by NC_014376_1_129.
- 199 H2O + Amylose (n=300 repeat units, alpha-1,4-glc) -> 100 D-Glucose + 100 Maltose in the extracellular space. Amylose hydrolysis by alpha-1,4-amylase, encoded by NC_014376_1_129.
Subsystem: Starch metabolism

- Chorismate + Ammonium -> Anthranilate + H+ + H2O + Pyruvate in the cytosol. Anthranilate synthase 2 (EC 4.1.3.27), encoded by NC_014376_1_3577.
Subsystem: Phenylalanine, tyrosine and tryptophan biosynthesis

- Betaine aldehyde + H2O + NADP+ -> Glycine betaine + 2 H+ + NADPH in the cytosol. Betaine-aldehyde dehydrogenase (EC 1.2.1.8), no gene assigned.
- H2O + Choline sulfate -> Choline + H+ + Sulfate in the cytosol. CHOLINE-SULFATASE-RXN (EC 3.1.6.6), encoded by NC_014376_1_2307.
Subsystem: Alternate Carbon and Nitrogen source, Amines and Polyamines Metabolism

- Phosphate + Cellobiose <-> D-Glucose 1-phosphate + D-Glucose in the cytosol. Cellobiose phosphorylase (EC 2.4.1.20), encoded by NC_014376_1_3812.
Subsystem: Cellulose Metabolism

- Choline + NAD+ -> Betaine aldehyde + H+ + NADH in the cytosol. Choline dehydrogenase (EC 1.1.1.1), encoded by NC_014376_1_1812.
- H+ + Ammonium hydroxide <-> H2O + Ammonium in the cytosol. NH4OH dissociation, no gene assigned.
Subsystem: Other Amino Acid Metabolism

- H2O + 2 Ferredoxin (oxidized) 2[4Fe-4S] + Carbon monoxide -> CO2 + 2 H+ + 2 Ferredoxin (reduced) 2[4Fe-4S] in the cytosol. CODH2r, encoded by NC_014376_1_2240 or NC_014376_1_923.
Subsystem: Methanogenesis

- Hydrogen sulfide + L-Serine -> L-Cysteine + H2O in the cytosol. L-cysteine (EC 4.2.1.22), encoded by NC_014376_1_2854.
- Glycine + H+ + Lipoylprotein -> CO2 + S Aminomethyldihydrolipoylprotein in the cytosol. Glycine-cleavage complex (EC 1.4.4.2), encoded by NC_014376_1_1515 or (NC_014376_1_1514 and NC_014376_1_1515) or (NC_014376_1_1164 and NC_014376_1_1514 and NC_014376_1_1515) or (NC_014376_1_1164 and NC_014376_1_1513 and NC_014376_1_1514 and NC_014376_1_1515).
Subsystem: Glycine, serine and threonine metabolism

- Dihydroneopterin -> Glycolaldehyde + 2 Amino 4 hydroxy 6 hydroxymethyl 7 8 dihydropteridine in the cytosol. Dihydroneopterin aldolase, no gene assigned.
- 4-Aminobenzoate + 2 Amino 4 hydroxy 6 hydroxymethyl 7 8 dihydropteridine -> Dihydropteroate + H2O in the cytosol. Dihydropteroate synthase, no gene assigned.
Subsystem: Folate biosynthesis

- GTP + 3 H2O -> Formate + 2 H+ + Diphosphate + 2 5 Diamino 6 hydroxy 4 5 phosphoribosylamino pyrimidine in the cytosol. GTP cyclohydrolase II, encoded by NC_014376_1_3143.
- H+ + H2O + 2 5 Diamino 6 hydroxy 4 5 phosphoribosylamino pyrimidine -> 5-Amino-6-(5'-phosphoribosylamino)uracil + Ammonium in the cytosol. Diaminohydroxyphosphoribosylaminopyrimidine deaminase, encoded by NC_014376_1_3145.
Subsystem: Riboflavin metabolism

- Farnesyl diphosphate + 7 Isopentenyl diphosphate -> 7 Diphosphate + All trans Decaprenyl diphosphate in the cytosol. Decaprenyl synthase (EC 2.5.1.91), encoded by NC_014376_1_1838.
- Isopentenyl diphosphate + All trans Decaprenyl diphosphate -> Diphosphate + Undecaprenyl diphosphate in the cytosol. Undecaprenyl-diphosphate synthase, encoded by NC_014376_1_1838.
Subsystem: Polyprenyl Metabolism

- 5,6,7,8-Tetrahydrofolate + S Aminomethyldihydrolipoylprotein -> 5,10-Methylenetetrahydrofolate + Ammonium + Dihydrolipolprotein in the cytosol. Glycine cleavage complex (EC 2.1.2.10), encoded by NC_014376_1_1512 or (NC_014376_1_1126 and NC_014376_1_1513).
Subsystem: One carbon pool by folate

- Glycolate + O2 -> Glyoxylate + Hydrogen peroxide in the cytosol. Glycolate oxidase (EC 1.1.3.15), no gene assigned.
- Glyoxylate + H2O + NAD+ -> 2 H+ + NADH + Oxalate in the cytosol. Glyoxylate oxidase, encoded by NC_014376_1_1707.
Subsystem: Glyoxylate and dicarboxylate metabolism

- ATP + (R)-Glycerate -> 3-Phospho-D-glycerate + ADP + H+ in the cytosol. Glycerate kinase (EC 2.7.1.31), encoded by NC_014376_1_2534.
Subsystem: Glyoxylate Metabolism

- 1124 H2O + Glycogen (n=1500 repeat units) (glc alpha 1,4/6 glc) -> 750 D-Glucose + 375 Maltose in the extracellular space. Glycogen hydrolysis by samylases, encoded by NC_014376_1_129.
Subsystem: Glycogen Metabolism

- 2 H+ + NADH + Hydroxylamine -> H2O + NAD+ + Ammonium in the cytosol. Hydroxylamine reductase (EC 1.7.99.1), encoded by NC_014376_1_2529 or NC_014376_1_2568.
Subsystem: Nitrite metabolism

- Myo-Inositol + NAD+ -> H+ + NADH + 2-Inosose in the cytosol. Inositol 2-dehydrogenase (EC 1.1.1.18), encoded by NC_014376_1_3791.
- ATP + Phosphate + Pyruvate -> AMP + H+ + Phosphoenolpyruvate + Diphosphate in the cytosol. Pyruvate,phosphate dikinase. (EC 2.7.9.1), encoded by NC_014376_1_917.
Subsystem: Central Metabolism

- Acetyl-CoA + 20 H+ + 7 Malonyl-CoA + 14 NADPH -> 7 CO2 + 8 CoA + 6 H2O + Hexadecanoate (n-C16:0) + 14 NADP+ in the cytosol. B-ketoacyl synthetase (palmitate, n-C16:0) (EC 2.3.1.85), encoded by NC_014376_1_34 and NC_014376_1_35 and NC_014376_1_36.
Subsystem: Fatty acid elongation

- H+ + NADPH + 0.5 O2 -> H2O + NADP+ in the cytosol. Mehler reaction (EC 1.6.3.2), encoded by NC_014376_1_2482.
Subsystem: Photosynthesis

- CoA + NAD+ + Propanal <-> H+ + NADH + Propanoyl-CoA in the cytosol. Methylmalonate-semialdehyde dehydrogenase (propanol) (EC 1.2.1.87), encoded by NC_014376_1_1801 or NC_014376_1_3915.
Subsystem: 1 2 Propanediol Catabolism

- CoA + Malonate semialdehyde + NAD+ -> Acetyl-CoA + CO2 + NADH in the cytosol. Methylmalonate-semialdehyde dehydrogenase (malonic semialdehyde) (EC 1.2.1.27), encoded by NC_014376_1_3915.
Subsystem: Inositol Metabolism

- CoA + NAD+ + (S)-Methylmalonate semialdehyde -> CO2 + NADH + Propanoyl-CoA in the cytosol. (S)-Methylmalonate semialdehyde:NAD+ oxidoreductase (CoA-propanoylating) (EC 1.2.1.27), encoded by NC_014376_1_3915.
- ATP + Bicarbonate + Propanoyl-CoA -> ADP + H+ + (S)-Methylmalonyl-CoA + Phosphate in the cytosol. Propionyl-CoA carboxylase (EC 6.4.1.3), encoded by NC_014376_1_1316 or (NC_014376_1_1316 and NC_014376_1_1318).
Subsystem: Propanoate metabolism

- H+ + NADH + Menaquinone 7 -> NAD+ + Menaquinol 7 in the cytosol. NADH dehydrogenase  Menaquinone 7  no proton, encoded by NC_014376_1_4195.
- 2 H+ [cytosol] + Nitrate [cytosol] + Menaquinol 7 [cytosol] -> H2O [cytosol] + Nitrite [cytosol] + 2 H+ [extracellular space] + Menaquinone 7 [cytosol]. Nitrate reductase, encoded by NC_014376_1_1342.
Subsystem: Membrane bioenergetics

- 4.5 H+ [cytosol] + NADH [cytosol] + Ubiquinone-8 [cytosol] -> NAD+ [cytosol] + Ubiquinol-8 [cytosol] + 3.5 H+ [extracellular space]. NADH dehydrogenase (ubiquinone-8 & 3.5 protons) (EC 1.6.5.3), encoded by NC_014376_1_4195.
- H+ + NADPH + Succinyl-CoA <-> CoA + NADP+ + Succinic semialdehyde in the cytosol. Succinyl-coA reductase (NADPH) (EC 1.2.1.76), no gene assigned.
Subsystem: Oxidoreduction of electron transfer metabolites

- H+ + Nicotinate + 5-Phospho-alpha-D-ribose 1-diphosphate -> Nicotinate D-ribonucleotide + Diphosphate in the cytosol. NAPRTase (EC 2.4.2.11), encoded by NC_014376_1_2860.
Subsystem: Nicotinate and nicotinamide metabolism

- ATP + H2O -> ADP + H+ + Phosphate in the cytosol. Nucleoside-triphosphatase (ATP) (EC 3.6.4.9), encoded by NC_014376_1_2099 or NC_014376_1_2931 or NC_014376_1_884.
- ATP + H2O -> ADP + H+ + Phosphate in the cytosol. ATP maintenance requirement (EC 3.6.1.15, 3.6.1.3, 3.6.1.5), spontaneous (no gene).
Subsystem: Biomass and maintenance functions

- 5 H+ + Nitrite + 2 Ferredoxin (reduced form 4:2) -> H2O + 2 Ferredoxin (oxidized form 4:2) + Hydroxylamine in the cytosol. Nitrite Reductase (hydroxylamine forming), no gene assigned.
Subsystem: Nitrate Reduction Pathway

- ATP [cytosol] + H2O [cytosol] + Ornithine [extracellular space] -> ADP [cytosol] + H+ [cytosol] + Ornithine [cytosol] + Phosphate [cytosol]. Ornithine transport via ABC system (EC 3.6.3.21), encoded by NC_014376_1_4077 or NC_014376_1_481.
Subsystem: ORN transport

- CoA + FMN + H+ + Pyruvate -> Acetyl-CoA + CO2 + Reduced FMN in the cytosol. PDH2, encoded by NC_014376_1_1692.
Subsystem: Glycolysis

- ATP + Diphosphate -> ADP + Inorganic triphosphate in the cytosol. Polyphosphate kinase, encoded by NC_014376_1_452 or NC_014376_1_957.
- ATP + Phosphate -> ADP + Diphosphate in the cytosol. Polyphosphate kinase, encoded by NC_014376_1_957.
Subsystem: Respiration

- ATP + 2-(Formamido)-N1-(5-phospho-D-ribosyl)acetamidine -> ADP + 5-amino-1-(5-phospho-D-ribosyl)imidazole + H+ + Phosphate in the cytosol. Phosphoribosylaminoimidazole synthetase (EC 6.3.3.1), encoded by NC_014376_1_1594.
Subsystem: Nucleotides and nucleic acids

- O2 + Pyridoxine -> Hydrogen peroxide + Pyridoxal in the cytosol. Pyridoxine oxidase (EC 1.4.3.5), encoded by NC_014376_1_1572.
Subsystem: Vitamin B6 metabolism

- H2O + Raffinose -> D-Fructose + Melibiose in the cytosol. Raffinose hydrolyzing enzyme (EC 3.2.1.26), encoded by NC_014376_1_2390.
Subsystem: Raffinose Metabolism

- H2O + Raffinose -> D-Fructose + Melibiose in the periplasm. Raffinose hydrolase (EC 3.2.1.26), encoded by NC_014376_1_2390.
Subsystem: Alternate Carbon source

- H+ [extracellular space] + D-Sorbitol [extracellular space] -> H+ [cytosol] + D-Sorbitol [cytosol]. D sorbitol transport in via proton symport, no gene assigned.
Subsystem: Secondary transporters

- Pyruvate + L-Serine <-> L-Alanine + Hydroxypyruvate in the cytosol. Serine-pyruvate aminotransferase (EC 2.6.1.51), no gene assigned.
Subsystem: Alanine, aspartate and glutamate metabolism

- ATP [cytosol] + H2O [cytosol] + Succinate [extracellular space] -> ADP [cytosol] + H+ [cytosol] + Phosphate [cytosol] + Succinate [cytosol]. Succinate transport via ABC system, encoded by NC_014376_1_2406.
Subsystem: SUCC transport

- Succinate [cytosol] + Fumarate [extracellular space] <-> Fumarate [cytosol] + Succinate [extracellular space]. Succinate:fumarate antiporter, no gene assigned.
Subsystem: FUM transport

- DTDP-L-rhamnose + NADP+ <-> DTDP-4-dehydro-6-deoxy-L-mannose + H+ + NADPH in the cytosol. DTDP-4-dehydrorhamnose reductase (EC 1.1.1.133), encoded by NC_014376_1_402.
Subsystem: Lipopolysaccharide biosynthesis

- Hydrogen peroxide + Reduced thioredoxin -> 2 H2O + Oxidized thioredoxin in the cytosol. Hydrogen peroxide reductase (thioredoxin) (EC 1.11.1.16), encoded by NC_014376_1_3215 or NC_014376_1_3976.
Subsystem: Cofactor and Prosthetic Group Metabolism

- 2-Oxoglutarate + L-Tryptophan <-> L-Glutamate + Indolepyruvate in the cytosol. Tryptophan transaminase (EC 2.6.1.27), encoded by NC_014376_1_354 or NC_014376_1_3907.
Subsystem: Tryptophan metabolism

- H2O + UDP-N-acetyl-D-glucosamine -> N-Acetyl-D-mannosamine + H+ + UDP in the cytosol. UDP-N-acetyl-D-glucosamine 2-epimerase (Hydrolysis) (EC 5.1.3.7), encoded by NC_014376_1_2881.
Subsystem: Aminosugar metabolism

- 2 H+ + H2O + Urea -> CO2 + 2 Ammonium in the cytosol. Urease (EC 3.5.1.5), encoded by NC_014376_1_1774.
Subsystem: UREA CYCLE